AGORA2 Staphylococcus aureus subsp aureus 55 2053: genome-scale metabolic model of Staphylococcus aureus subsp aureus 55 2053 (version 2.01)
AGORA2 reconstructs the metabolism of human-associated microbes: drafts from KBase/ModelSEED refined with the DEMETER pipeline (Heinken et al. 2023, PMID 36658342).

The model has 1380 reactions, 1153 metabolites and 807 genes. Metabolites by compartment: cytosol 990, extracellular space 163.

Subsystems (reactions, genes):
- Transport, extracellular: 185, 143
- Exchange/demand reaction: 180, 105
- Glycerophospholipid metabolism: 160, 21
- Fatty acid synthesis: 119, 9
- Cell wall biosynthesis: 74, 32
- Nucleotide interconversion: 68, 29
- Valine, leucine, and isoleucine metabolism: 34, 26
- Glycolysis/gluconeogenesis: 32, 32
- Ubiquinone and other terpenoid-quinone biosynthesis: 24, 11
- Citric acid cycle: 24, 21
- Folate metabolism: 23, 17
- Pyrimidine synthesis: 23, 14
- Arginine and proline metabolism: 22, 26
- Pyruvate metabolism: 22, 27
- Glycine, serine, alanine, and threonine metabolism: 21, 23
- Methionine and cysteine metabolism: 19, 19
- Pentose phosphate pathway: 19, 17
- Peptide metabolism: 18, 3
- Histidine metabolism: 17, 16
- Aminosugar metabolism: 13, 16
- Vitamin B2 metabolism: 13, 12
- Reactions with no subsystem: 13, 19
- Vitamin B12 metabolism: 11, 3
- CoA synthesis: 11, 10
- Purine synthesis: 11, 12
- Phenylalanine metabolism: 11, 13
- Purine catabolism: 10, 8
- Heme synthesis: 10, 9
- Pyrimidine catabolism: 10, 4
- NAD metabolism: 10, 8
- Galactose metabolism: 9, 6
- Tryptophan metabolism: 9, 14
- Fatty acid oxidation: 9, 8
- Thiamine metabolism: 9, 9
- Alanine and aspartate metabolism: 8, 8
- Lysine metabolism: 7, 7
- Urea cycle: 7, 6
- Glutamate metabolism: 7, 8
- Glutathione metabolism: 6, 4
- Cholesterol metabolism: 6, 5
- Fructose and mannose metabolism: 6, 6
- Glyoxylate and dicarboxylate metabolism: 6, 10
- Terpenoid backbone biosynthesis: 6, 4
- Propanoate metabolism: 5, 7
- Squalene and cholesterol synthesis: 5, 5
- Starch and sucrose metabolism: 5, 4
- Unassigned: 5, 4
- Beta-alanine metabolism: 4, 3
- Drug metabolism: 4, 3
- Butanoate metabolism: 4, 5
- Biotin metabolism: 4, 5
- Pentose and glucuronate interconversions: 3, 3
- Tetrahydrobiopterin metabolism: 3, 2
- Naphthalene degradation: 3, 1
- Inositol phosphate metabolism: 3, 1
- Tyrosine metabolism: 3, 6
- ROS detoxification: 3, 8
- Polycyclic aromatic hydrocarbon degradation: 2, 1
- Vitamin B6 metabolism: 2, 3
- Aminobenzoate degradation: 2, 2
- Methane metabolism: 2, 2
- Nucleotide salvage pathway: 2, 3
- Oxidative phosphorylation: 2, 5
- tRNA Charging: 2, 2
- Nitrogen metabolism: 2, 1
- Sulfur metabolism: 2, 6
- Benzoate degradation: 1, 1
- Miscellaneous: 1, 0
- Selenoamino acid metabolism: 1, 1
- Biosynthesis of siderophore group nonribosomal peptides: 1, 1
- Lipoate metabolism: 1, 2
- Others: 1, 1